Pathway: Metabolic pathways - Brachybacterium huguangmaarense (part 3 of 6)
KEGG pathway bhq01100
Organism: Brachybacterium huguangmaarense (Prokaryotes > Bacteria > Actinomycetota > Brachybacterium)
Genes are placed on KEGG's reference pathway by orthology. The organism may not use every step.

## Dissimilatory nitrate reduction, nitrate => ammonia (module M00530, partly present)
(1) Nitrate <=> Nitrite. Nitrite + Acceptor + H2O <=> Nitrate + Reduced acceptor (R00798, EC 1.7.99.-). Catalysed by nitrate reductase / nitrite oxidoreductase, alpha subunit: BRM3_10410; nitrate reductase / nitrite oxidoreductase, beta subunit: narH (BRM3_10415); nitrate reductase gamma subunit: narI (BRM3_10425). Alternatively: Nitrate + Hydroquinone <=> Nitrite + Quinone + H2O (R09497, EC 1.7.5.1). Catalysed by nitrate reductase / nitrite oxidoreductase, alpha subunit: BRM3_10410; nitrate reductase / nitrite oxidoreductase, beta subunit: narH; nitrate reductase gamma subunit: narI.
(2) Nitrite <=> Ammonia. Ammonia + 3 NAD+ + 2 H2O <=> Nitrite + 3 NADH + 3 H+ (R00787, EC 1.7.1.15). Catalysed by nitrite reductase (NADH) large subunit: nirB (BRM3_10345).

## Cysteine biosynthesis, methionine => cysteine (module M00609, partly present)
(1) L-Methionine <=> S-Adenosyl-L-methionine. Orthophosphate + Diphosphate + S-Adenosyl-L-methionine <=> ATP + L-Methionine + H2O (R00177, EC 2.5.1.6). Catalysed by S-adenosylmethionine synthetase: metK (BRM3_12630).
(2) S-Adenosyl-L-methionine <=> S-Adenosyl-L-homocysteine. Reaction R10404. No gene is listed for this step.
(3) S-Adenosyl-L-homocysteine <=> S-Ribosyl-L-homocysteine. S-Adenosyl-L-homocysteine + H2O <=> S-Ribosyl-L-homocysteine + Adenine (R00194, EC 3.2.2.9). Catalysed by adenosylhomocysteine nucleosidase: mtnN (BRM3_05330).
(4) S-Ribosyl-L-homocysteine <=> L-Homocysteine. S-Ribosyl-L-homocysteine <=> (S)-4,5-Dihydroxypentane-2,3-dione + L-Homocysteine (R01291, EC 4.4.1.21). Catalysed by S-ribosylhomocysteine lyase: BRM3_13525.
(5) L-Homocysteine <=> L-Cystathionine. Reaction R10305. No gene is listed for this step.
(6) L-Cystathionine <=> L-Cysteine. Reaction R01001. No gene is listed for this step.

## Thiamine salvage pathway, HMP/HET => TMP (module M00899, partly present)
(1) 5-(2-Hydroxyethyl)-4-methylthiazole <=> 4-Methyl-5-(2-phosphooxyethyl)thiazole. ATP + 5-(2-Hydroxyethyl)-4-methylthiazole <=> ADP + 4-Methyl-5-(2-phosphooxyethyl)thiazole (R04448, EC 2.7.1.50). Catalysed by hydroxyethylthiazole kinase: thiM (BRM3_01595).
(2) New starting compound: 4-Amino-5-hydroxymethyl-2-methylpyrimidine <=> 4-Amino-2-methyl-5-(phosphooxymethyl)pyrimidine. ATP + 4-Amino-5-hydroxymethyl-2-methylpyrimidine <=> ADP + 4-Amino-2-methyl-5-(phosphooxymethyl)pyrimidine (R03471, EC 2.7.1.49). Catalysed by hydroxymethylpyrimidine/phosphomethylpyrimidine kinase: thiD (BRM3_01585).
(3) 4-Amino-2-methyl-5-(phosphooxymethyl)pyrimidine <=> 4-Amino-5-hydroxymethyl-2-methylpyrimidine diphosphate. ATP + 4-Amino-2-methyl-5-(phosphooxymethyl)pyrimidine <=> ADP + 4-Amino-5-hydroxymethyl-2-methylpyrimidine diphosphate (R04509, EC 2.7.4.7). Catalysed by hydroxymethylpyrimidine/phosphomethylpyrimidine kinase: thiD.
(4) 4-Amino-5-hydroxymethyl-2-methylpyrimidine diphosphate + 4-Methyl-5-(2-phosphooxyethyl)thiazole <=> Thiamin monophosphate. Reaction R03223. No gene is listed for this step.

## Proline biosynthesis, glutamate => proline (module M00015, partly present)
(1) L-Glutamate <=> L-Glutamyl 5-phosphate. ATP + L-Glutamate <=> ADP + L-Glutamyl 5-phosphate (R00239, EC 2.7.2.11). Catalysed by glutamate 5-kinase: proB (BRM3_10825).
(2) L-Glutamyl 5-phosphate <=> L-Glutamate 5-semialdehyde. L-Glutamate 5-semialdehyde + Orthophosphate + NADP+ <=> L-Glutamyl 5-phosphate + NADPH + H+ (R03313, EC 1.2.1.41). Catalysed by glutamate-5-semialdehyde dehydrogenase: BRM3_10840.
(3) L-Glutamate 5-semialdehyde <=> (S)-1-Pyrroline-5-carboxylate. L-Glutamate 5-semialdehyde <=> (S)-1-Pyrroline-5-carboxylate + H2O (R03314). Non-enzymatic.
(4) (S)-1-Pyrroline-5-carboxylate <=> L-Proline. Reaction R01251. No gene is listed for this step.

## Glycogen degradation, glycogen => glucose-6P (module M00855, partly present)
(1) Starch <=> D-Glucose 1-phosphate. Starch + Orthophosphate <=> Amylose + D-Glucose 1-phosphate (R02111, EC 2.4.1.1). Catalysed by glycogen phosphorylase: glgP (BRM3_14450); 4-alpha-glucanotransferase: malQ (BRM3_13520).
(2) D-Glucose 1-phosphate <=> D-Glucose 6-phosphate (R08639, EC 5.4.2.2). Catalysed by phosphoglucomutase: pgm.

## Guanine ribonucleotide degradation, GMP => Urate (module M00959, partly present)
(1) GMP <=> Guanosine. GMP + H2O <=> Guanosine + Orthophosphate (R01227, EC 3.1.3.5). Catalysed by 5'-nucleotidase: BRM3_12530.
(2) Guanosine <=> Guanine. Guanosine + Orthophosphate <=> Guanine + alpha-D-Ribose 1-phosphate (R02147, EC 2.4.2.1). Catalysed by purine-nucleoside phosphorylase: BRM3_08395; purine-nucleoside phosphorylase: deoD; purine-nucleoside/S-methyl-5'-thioadenosine phosphorylase / adenosine deaminase: pgeF.
(3) Guanine <=> Xanthine. Reaction R01676. No gene is listed for this step.
(4) Xanthine <=> Urate. Reaction R02103 or R02107. No gene is listed for this step.

## Further reactions
* Acetoacetyl-[acp] <=> (3R)-3-Hydroxybutanoyl-[acyl-carrier protein]. (3R)-3-Hydroxybutanoyl-[acyl-carrier protein] + NADP+ <=> Acetoacetyl-[acp] + NADPH + H+ (R04533, EC 1.1.1.100). Catalysed by 3-oxoacyl-[acyl-carrier protein] reductase: BRM3_00535, BRM3_04615, BRM3_09350, BRM3_12035.
* Butyryl-[acp] + Malonyl-[acyl-carrier protein] <=> 3-Oxohexanoyl-[acp]. Butyryl-[acp] + Malonyl-[acyl-carrier protein] <=> 3-Oxohexanoyl-[acp] + CO2 + Acyl-carrier protein (R04952, EC 2.3.1.179). Catalysed by 3-oxoacyl-[acyl-carrier-protein] synthase II: BRM3_11345.
* 3-Oxohexanoyl-[acp] <=> (3R)-3-Hydroxyhexanoyl-[acyl-carrier protein]. (3R)-3-Hydroxyhexanoyl-[acyl-carrier protein] + NADP+ <=> 3-Oxohexanoyl-[acp] + NADPH + H+ (R04953, EC 1.1.1.100). Catalysed by 3-oxoacyl-[acyl-carrier protein] reductase: BRM3_00535, BRM3_04615, BRM3_09350, BRM3_12035.
* Hexanoyl-[acp] + Malonyl-[acyl-carrier protein] <=> 3-Oxooctanoyl-[acp]. Hexanoyl-[acp] + Malonyl-[acyl-carrier protein] <=> 3-Oxooctanoyl-[acp] + CO2 + Acyl-carrier protein (R04957, EC 2.3.1.179). Catalysed by 3-oxoacyl-[acyl-carrier-protein] synthase II: BRM3_11345.
* 3-Oxooctanoyl-[acp] <=> (3R)-3-Hydroxyoctanoyl-[acyl-carrier protein]. (3R)-3-Hydroxyoctanoyl-[acyl-carrier protein] + NADP+ <=> 3-Oxooctanoyl-[acp] + NADPH + H+ (R04536, EC 1.1.1.100). Catalysed by 3-oxoacyl-[acyl-carrier protein] reductase: BRM3_00535, BRM3_04615, BRM3_09350, BRM3_12035.
* Octanoyl-[acp] + Malonyl-[acyl-carrier protein] <=> 3-Oxodecanoyl-[acp]. Octanoyl-[acp] + Malonyl-[acyl-carrier protein] <=> 3-Oxodecanoyl-[acp] + CO2 + Acyl-carrier protein (R04960, EC 2.3.1.179). Catalysed by 3-oxoacyl-[acyl-carrier-protein] synthase II: BRM3_11345.
* 3-Oxodecanoyl-[acp] <=> (3R)-3-Hydroxydecanoyl-[acyl-carrier protein]. (3R)-3-Hydroxydecanoyl-[acyl-carrier protein] + NADP+ <=> 3-Oxodecanoyl-[acp] + NADPH (R04534, EC 1.1.1.100). Catalysed by 3-oxoacyl-[acyl-carrier protein] reductase: BRM3_00535, BRM3_04615, BRM3_09350, BRM3_12035.
* Decanoyl-[acp] + Malonyl-[acyl-carrier protein] <=> 3-Oxododecanoyl-[acp]. Decanoyl-[acp] + Malonyl-[acyl-carrier protein] <=> 3-Oxododecanoyl-[acp] + CO2 + Acyl-carrier protein (R04963, EC 2.3.1.179). Catalysed by 3-oxoacyl-[acyl-carrier-protein] synthase II: BRM3_11345.
* 3-Oxododecanoyl-[acp] <=> (3R)-3-Hydroxydodecanoyl-[acyl-carrier protein]. (3R)-3-Hydroxydodecanoyl-[acyl-carrier protein] + NADP+ <=> 3-Oxododecanoyl-[acp] + NADPH + H+ (R04964, EC 1.1.1.100). Catalysed by 3-oxoacyl-[acyl-carrier protein] reductase: BRM3_00535, BRM3_04615, BRM3_09350, BRM3_12035.
* Dodecanoyl-[acyl-carrier protein] + Malonyl-[acyl-carrier protein] <=> 3-Oxotetradecanoyl-[acp]. Dodecanoyl-[acyl-carrier protein] + Malonyl-[acyl-carrier protein] <=> 3-Oxotetradecanoyl-[acp] + CO2 + Acyl-carrier protein (R04726, EC 2.3.1.179). Catalysed by 3-oxoacyl-[acyl-carrier-protein] synthase II: BRM3_11345.
* 3-Oxotetradecanoyl-[acp] <=> (3R)-3-Hydroxytetradecanoyl-[acyl-carrier protein]. (3R)-3-Hydroxytetradecanoyl-[acyl-carrier protein] + NADP+ <=> 3-Oxotetradecanoyl-[acp] + NADPH + H+ (R04566, EC 1.1.1.100). Catalysed by 3-oxoacyl-[acyl-carrier protein] reductase: BRM3_00535, BRM3_04615, BRM3_09350, BRM3_12035.
* Tetradecanoyl-[acp] + Malonyl-[acyl-carrier protein] <=> 3-Oxohexadecanoyl-[acp]. Tetradecanoyl-[acp] + Malonyl-[acyl-carrier protein] <=> 3-Oxohexadecanoyl-[acp] + CO2 + Acyl-carrier protein (R04968, EC 2.3.1.179). Catalysed by 3-oxoacyl-[acyl-carrier-protein] synthase II: BRM3_11345.
* 3-Oxohexadecanoyl-[acp] <=> (3R)-3-Hydroxypalmitoyl-[acyl-carrier protein]. (3R)-3-Hydroxypalmitoyl-[acyl-carrier protein] + NADP+ <=> 3-Oxohexadecanoyl-[acp] + NADPH + H+ (R04543, EC 1.1.1.100). Catalysed by 3-oxoacyl-[acyl-carrier protein] reductase: BRM3_00535, BRM3_04615, BRM3_09350, BRM3_12035.
* Palmitoyl-CoA <=> trans-Hexadec-2-enoyl-CoA. Palmitoyl-CoA + FAD <=> trans-Hexadec-2-enoyl-CoA + FADH2 (R01279, EC 1.3.3.6). Catalysed by acyl-CoA oxidase: BRM3_00550.
* Tetradecanoyl-CoA <=> trans-Tetradec-2-enoyl-CoA. Tetradecanoyl-CoA + FAD <=> trans-Tetradec-2-enoyl-CoA + FADH2 (R03990, EC 1.3.3.6). Catalysed by acyl-CoA oxidase: BRM3_00550.
* Lauroyl-CoA <=> 2-trans-Dodecenoyl-CoA. Lauroyl-CoA + FAD <=> 2-trans-Dodecenoyl-CoA + FADH2 (R03857, EC 1.3.3.6). Catalysed by acyl-CoA oxidase: BRM3_00550.
* Decanoyl-CoA <=> trans-Dec-2-enoyl-CoA. Decanoyl-CoA + FAD <=> trans-Dec-2-enoyl-CoA + FADH2 (R04754, EC 1.3.3.6). Catalysed by acyl-CoA oxidase: BRM3_00550.
* Octanoyl-CoA <=> trans-Oct-2-enoyl-CoA. Octanoyl-CoA + FAD <=> trans-Oct-2-enoyl-CoA + FADH2 (R03777, EC 1.3.3.6). Catalysed by acyl-CoA oxidase: BRM3_00550.
* Hexanoyl-CoA <=> trans-Hex-2-enoyl-CoA. Hexanoyl-CoA + FAD <=> trans-Hex-2-enoyl-CoA + FADH2 (R04751, EC 1.3.3.6). Catalysed by acyl-CoA oxidase: BRM3_00550.
* 3-Oxohexanoyl-CoA <=> Butanoyl-CoA + Acetyl-CoA. Acetyl-CoA + Butanoyl-CoA <=> CoA + 3-Oxohexanoyl-CoA (R01177, EC 2.3.1.9). Catalysed by acetyl-CoA C-acetyltransferase: BRM3_00540, BRM3_04760.
* Butanoyl-CoA <=> Crotonoyl-CoA. Butanoyl-CoA + FAD <=> FADH2 + Crotonoyl-CoA (R01175, EC 1.3.3.6). Catalysed by acyl-CoA oxidase: BRM3_00550.
* Acetoacetyl-CoA <=> Acetyl-CoA. 2 Acetyl-CoA <=> CoA + Acetoacetyl-CoA (R00238, EC 2.3.1.9). Catalysed by acetyl-CoA C-acetyltransferase: BRM3_00540, BRM3_04760.
* Propenoyl-CoA <=> Propanoyl-CoA. Propanoyl-CoA + NADP+ <=> Propenoyl-CoA + NADPH + H+ (R00919, EC 1.3.1.-). Catalysed by acrylyl-CoA reductase (NADPH): BRM3_09395.
* Propanoyl-CoA <=> (S)-Methylmalonyl-CoA. ATP + Propanoyl-CoA + HCO3- <=> ADP + Orthophosphate + (S)-Methylmalonyl-CoA (R01859, EC 6.4.1.3). Catalysed by acetyl-CoA/propionyl-CoA/long-chain acyl-CoA carboxylase, biotin carboxylase, biotin carboxyl carrier protein: BRM3_08405; propionyl-CoA/long-chain acyl-CoA carboxylase carboxyl transferase subunit: BRM3_08425.
* Acetaldehyde <=> Acetyl-CoA. Acetaldehyde + CoA + NAD+ <=> Acetyl-CoA + NADH + H+ (R00228, EC 1.2.1.10). Catalysed by acetaldehyde dehydrogenase / alcohol dehydrogenase: adhE (BRM3_00805).
* OPC8-CoA <=> trans-2-Enoyl-OPC8-CoA. OPC8-CoA + FAD <=> trans-2-Enoyl-OPC8-CoA + FADH2 (R07888, EC 1.3.3.6). Catalysed by acyl-CoA oxidase: BRM3_00550.
* OPC6-CoA <=> trans-2-Enoyl-OPC6-CoA. OPC6-CoA + FAD <=> trans-2-Enoyl-OPC6-CoA + FADH2 (R07892, EC 1.3.3.6). Catalysed by acyl-CoA oxidase: BRM3_00550.
* OPC4-CoA <=> trans-2-Enoyl-OPC4-CoA. OPC4-CoA + FAD <=> trans-2-Enoyl-OPC4-CoA + FADH2 (R07896, EC 1.3.3.6). Catalysed by acyl-CoA oxidase: BRM3_00550.
* 2-Oxoglutarate <=> L-Glutamate. L-Glutamate + NADP+ + H2O <=> 2-Oxoglutarate + Ammonia + NADPH + H+ (R00248, EC 1.4.1.13, 1.4.1.4). Catalysed by glutamate dehydrogenase (NADP+): gdhA (BRM3_04485); glutamate synthase (NADPH) large chain: gltB (BRM3_12585); glutamate synthase (NADPH) small chain: BRM3_12580.
* GTP <=> Formamidopyrimidine nucleoside triphosphate. GTP + H2O <=> Formamidopyrimidine nucleoside triphosphate (R00428, EC 3.5.4.16). Catalysed by GTP cyclohydrolase IA: folE (BRM3_13880).
* Formamidopyrimidine nucleoside triphosphate <=> 2,5-Diaminopyrimidine nucleoside triphosphate. Formamidopyrimidine nucleoside triphosphate + H2O <=> 2,5-Diaminopyrimidine nucleoside triphosphate + Formate (R05046, EC 3.5.4.16). Catalysed by GTP cyclohydrolase IA: folE.
* 2,5-Diaminopyrimidine nucleoside triphosphate <=> 2,5-Diamino-6-(5'-triphosphoryl-3',4'-trihydroxy-2'-oxopentyl)-amino-4-oxopyrimidine (R05048, EC 3.5.4.16). Catalysed by GTP cyclohydrolase IA: folE.
* 2,5-Diamino-6-(5'-triphosphoryl-3',4'-trihydroxy-2'-oxopentyl)-amino-4-oxopyrimidine <=> 7,8-Dihydroneopterin 3'-triphosphate. 7,8-Dihydroneopterin 3'-triphosphate + H2O <=> 2,5-Diamino-6-(5'-triphosphoryl-3',4'-trihydroxy-2'-oxopentyl)-amino-4-oxopyrimidine (R04639, EC 3.5.4.16). Catalysed by GTP cyclohydrolase IA: folE.
* 7,8-Dihydroneopterin <=> 6-(Hydroxymethyl)-7,8-dihydropterin. 7,8-Dihydroneopterin <=> Glycolaldehyde + 6-(Hydroxymethyl)-7,8-dihydropterin (R03504, EC 4.1.2.25). Catalysed by dihydroneopterin aldolase / 2-amino-4-hydroxy-6-hydroxymethyldihydropteridine diphosphokinase: folK (BRM3_13870).
* 6-(Hydroxymethyl)-7,8-dihydropterin <=> 6-Hydroxymethyl-7,8-dihydropterin diphosphate. ATP + 6-(Hydroxymethyl)-7,8-dihydropterin <=> AMP + 6-Hydroxymethyl-7,8-dihydropterin diphosphate (R03503, EC 2.7.6.3). Catalysed by dihydroneopterin aldolase / 2-amino-4-hydroxy-6-hydroxymethyldihydropteridine diphosphokinase: folK.
* 6-(Hydroxymethyl)-7,8-dihydropterin <=> Dihydropteroate. 6-(Hydroxymethyl)-7,8-dihydropterin + 4-Aminobenzoate <=> Dihydropteroate + H2O (R03066, EC 2.5.1.15). Catalysed by dihydropteroate synthase: folP (BRM3_13875).
* 6-Hydroxymethyl-7,8-dihydropterin diphosphate <=> Dihydropteroate. 6-Hydroxymethyl-7,8-dihydropterin diphosphate + 4-Aminobenzoate <=> Diphosphate + Dihydropteroate (R03067, EC 2.5.1.15). Catalysed by dihydropteroate synthase: folP.
* Dihydropteroate <=> Dihydrofolate. ATP + Dihydropteroate + L-Glutamate <=> ADP + Orthophosphate + Dihydrofolate (R02237, EC 6.3.2.12, 6.3.2.17). Catalysed by dihydrofolate synthase / folylpolyglutamate synthase: BRM3_07370.
* 5'-Methylthioadenosine <=> 5-Methylthio-D-ribose. 5'-Methylthioadenosine + H2O <=> Adenine + 5-Methylthio-D-ribose (R01401, EC 3.2.2.9). Catalysed by adenosylhomocysteine nucleosidase: mtnN.
* 5'-Methylthioadenosine <=> S-Methyl-5-thio-D-ribose 1-phosphate. 5'-Methylthioadenosine + Orthophosphate <=> Adenine + S-Methyl-5-thio-D-ribose 1-phosphate (R01402, EC 2.4.2.28). Catalysed by purine-nucleoside/S-methyl-5'-thioadenosine phosphorylase / adenosine deaminase: pgeF.
* Chorismate <=> 2-Amino-2-deoxyisochorismate. 2-Amino-2-deoxyisochorismate + L-Glutamate <=> Chorismate + L-Glutamine (R08956, EC 2.6.1.86). Catalysed by 2-amino-4-deoxychorismate synthase: BRM3_04145.
* Dolichyl phosphate D-mannose + [Protein]-L-serine <=> (Man)1 (Ser/Thr)1. Dolichyl phosphate D-mannose + [Protein]-L-serine <=> Dolichyl phosphate + G13027 (R07620, EC 2.4.1.109). Catalysed by dolichyl-phosphate-mannose-protein mannosyltransferase: BRM3_13515.
* 5-Oxopentanoate <=> Glutarate. 5-Oxopentanoate + NAD+ + H2O <=> Glutarate + NADH + H+ (R02401, EC 1.2.1.20). Catalysed by succinate-semialdehyde dehydrogenase / glutarate-semialdehyde dehydrogenase: BRM3_02940, BRM3_04050.
* Glutaryl-CoA <=> Crotonoyl-CoA. Glutaryl-CoA + Electron-transferring flavoprotein <=> Crotonoyl-CoA + Reduced electron-transferring flavoprotein + CO2 (R02488, EC 1.3.8.6). Catalysed by glutaryl-CoA dehydrogenase: BRM3_04765.
* (1R,6R)-6-Hydroxy-2-succinylcyclohexa-2,4-diene-1-carboxylate <=> 2-Succinylbenzoate. 2-Succinylbenzoate + H2O <=> (1R,6R)-6-Hydroxy-2-succinylcyclohexa-2,4-diene-1-carboxylate (R04031, EC 4.2.1.113). Catalysed by o-succinylbenzoate synthase: BRM3_00920.
* 2-Succinylbenzoyl-CoA <=> 1,4-Dihydroxy-2-naphthoyl-CoA. 2-Succinylbenzoyl-CoA <=> 1,4-Dihydroxy-2-naphthoyl-CoA + H2O (R07263, EC 4.1.3.36). Catalysed by naphthoate synthase: BRM3_00930.
* L-2-Aminoadipate <=> 2-Oxoadipate. L-2-Aminoadipate + 2-Oxoglutarate <=> 2-Oxoadipate + L-Glutamate (R01939, EC 2.6.1.39). Catalysed by 2-aminoadipate transaminase: BRM3_07130.
* D-Glycerate <=> 2-Phospho-D-glycerate. D-Glycerate + ATP <=> 2-Phospho-D-glycerate + ADP (R08572, EC 2.7.1.165). Catalysed by glycerate 2-kinase: BRM3_03945.
* Glyoxylate + L-Glutamate <=> 2-Oxoglutarate + Glycine. Glycine + 2-Oxoglutarate <=> Glyoxylate + L-Glutamate (R00372, EC 2.6.1.-). Catalysed by 2-aminoadipate transaminase: BRM3_07130.
* Glyoxylate <=> Glycine. L-Alanine + Glyoxylate <=> Pyruvate + Glycine (R00369, EC 2.6.1.-). Catalysed by 2-aminoadipate transaminase: BRM3_07130.
* Malonyl-[acp] methyl ester <=> 3-Ketoglutaryl-[acp] methyl ester. Malonyl-[acp] methyl ester + Malonyl-[acyl-carrier protein] <=> 3-Ketoglutaryl-[acp] methyl ester + CO2 + Acyl-carrier protein (R10115, EC 2.3.1.179). Catalysed by 3-oxoacyl-[acyl-carrier-protein] synthase II: BRM3_11345.
* 3-Ketoglutaryl-[acp] methyl ester <=> 3-Hydroxyglutaryl-[acp] methyl ester. 3-Ketoglutaryl-[acp] methyl ester + NADPH + H+ <=> 3-Hydroxyglutaryl-[acp] methyl ester + NADP+ (R10116, EC 1.1.1.100). Catalysed by 3-oxoacyl-[acyl-carrier protein] reductase: BRM3_00535, BRM3_04615, BRM3_09350, BRM3_12035.
* Glutaryl-[acp] methyl ester <=> 3-Ketopimeloyl-[acp] methyl ester. Glutaryl-[acp] methyl ester + Malonyl-[acyl-carrier protein] <=> 3-Ketopimeloyl-[acp] methyl ester + CO2 + Acyl-carrier protein (R10119, EC 2.3.1.179). Catalysed by 3-oxoacyl-[acyl-carrier-protein] synthase II: BRM3_11345.
* 3-Ketopimeloyl-[acp] methyl ester <=> 3-Hydroxypimeloyl-[acp] methyl ester. 3-Ketopimeloyl-[acp] methyl ester + NADPH + H+ <=> 3-Hydroxypimeloyl-[acp] methyl ester + NADP+ (R10120, EC 1.1.1.100). Catalysed by 3-oxoacyl-[acyl-carrier protein] reductase: BRM3_00535, BRM3_04615, BRM3_09350, BRM3_12035.
* D-Ribulose 1-phosphate <=> Glycerone phosphate. D-Ribulose 1-phosphate <=> Glycerone phosphate + Glycolaldehyde (R12696, EC 4.1.2.17). Catalysed by L-fuculose-phosphate aldolase: BRM3_03810.
* Riboflavin <=> FMN. ATP + Riboflavin <=> ADP + FMN (R00549, EC 2.7.1.26). Catalysed by riboflavin kinase / FMN adenylyltransferase: BRM3_07635.
* FMN <=> FAD. ATP + FMN <=> Diphosphate + FAD (R00161, EC 2.7.7.2). Catalysed by riboflavin kinase / FMN adenylyltransferase: BRM3_07635.
* Thiamin monophosphate <=> Thiamin diphosphate. ATP + Thiamin monophosphate <=> ADP + Thiamin diphosphate (R00617, EC 2.7.4.16). Catalysed by thiamine-monophosphate kinase: thiL (BRM3_10605).
* 1,4-Dihydroxy-2-naphthoate + all-trans-Polyprenyl diphosphate <=> Demethylmenaquinol. all-trans-Polyprenyl diphosphate + 1,4-Dihydroxy-2-naphthoate <=> Demethylmenaquinol + Diphosphate + CO2 (R10757, EC 2.5.1.74). Catalysed by 1,4-dihydroxy-2-naphthoate polyprenyltransferase: BRM3_00940.
* Demethylmenaquinol <=> Menaquinol. Demethylmenaquinol + S-Adenosyl-L-methionine <=> Menaquinol + S-Adenosyl-L-homocysteine (R09736, EC 2.1.1.163). Catalysed by demethylmenaquinone methyltransferase / 2-methoxy-6-polyprenyl-1,4-benzoquinol methylase: BRM3_13325.
* 2-Methoxy-6-all-trans-polyprenyl-1,4-benzoquinol <=> 5-Methoxy-2-methyl-3-(all-trans-polyprenyl)benzene-1,4-diol. S-Adenosyl-L-methionine + 2-Methoxy-6-all-trans-polyprenyl-1,4-benzoquinol <=> S-Adenosyl-L-homocysteine + 5-Methoxy-2-methyl-3-(all-trans-polyprenyl)benzene-1,4-diol (R09737, EC 2.1.1.201). Catalysed by demethylmenaquinone methyltransferase / 2-methoxy-6-polyprenyl-1,4-benzoquinol methylase: BRM3_13325.
* UDP-glucose <=> UDP-glucuronate. UDP-glucose + H2O + 2 NAD+ <=> UDP-glucuronate + 2 NADH + 2 H+ (R00286, EC 1.1.1.22). Catalysed by UDPglucose 6-dehydrogenase: BRM3_05760.
* D-Xylulose <=> D-Xylulose 5-phosphate. ATP + D-Xylulose <=> ADP + D-Xylulose 5-phosphate (R01639, EC 2.7.1.17). Catalysed by xylulokinase: xylB (BRM3_03835).
* trans-Cinnamate <=> cis-3-(3-Carboxyethenyl)-3,5-cyclohexadiene-1,2-diol. trans-Cinnamate + Oxygen + NADH + H+ <=> cis-3-(3-Carboxyethenyl)-3,5-cyclohexadiene-1,2-diol + NAD+ (R06783, EC 1.14.12.19). Catalysed by 3-phenylpropionate/trans-cinnamate dioxygenase ferredoxin component: BRM3_12725.
* Coproporphyrin III <=> Fe-coproporphyrin III. Fe-coproporphyrin III + 2 H+ <=> Coproporphyrin III + Fe2+ (R11329, EC 4.99.1.9). Catalysed by protoporphyrin/coproporphyrin ferrochelatase: BRM3_05730.
* Nicotinate D-ribonucleotide <=> Deamino-NAD+. ATP + Nicotinate D-ribonucleotide <=> Diphosphate + Deamino-NAD+ (R03005, EC 2.7.7.18). Catalysed by nicotinate-nucleotide adenylyltransferase: nadD (BRM3_10850).
* Deamino-NAD+ <=> NAD+. ATP + Deamino-NAD+ + L-Glutamine + H2O <=> AMP + Diphosphate + NAD+ + L-Glutamate (R00257, EC 6.3.5.1). Catalysed by NAD+ synthase (glutamine-hydrolysing): BRM3_02365.
* L-Leucine <=> 4-Methyl-2-oxopentanoate. L-Leucine + 2-Oxoglutarate <=> 4-Methyl-2-oxopentanoate + L-Glutamate (R01090, EC 2.6.1.42). Catalysed by branched-chain amino acid aminotransferase: BRM3_10375.
* 4-Methyl-2-oxopentanoate + Thiamin diphosphate <=> 3-Methyl-1-hydroxybutyl-ThPP + CO2 (R07601, EC 1.2.4.4). Catalysed by 2-oxoisovalerate dehydrogenase E1 component subunit alpha: BRM3_06300; 2-oxoisovalerate dehydrogenase E1 component subunit beta: BRM3_06305.
* 3-Methyl-1-hydroxybutyl-ThPP + Enzyme N6-(lipoyl)lysine <=> [Dihydrolipoyllysine-residue (2-methylpropanoyl)transferase] S-(3-methylbutanoyl)dihydrolipoyllysine + Thiamin diphosphate (R07602, EC 1.2.4.4). Catalysed by 2-oxoisovalerate dehydrogenase E1 component subunit alpha: BRM3_06300; 2-oxoisovalerate dehydrogenase E1 component subunit beta: BRM3_06305.
* [Dihydrolipoyllysine-residue (2-methylpropanoyl)transferase] S-(3-methylbutanoyl)dihydrolipoyllysine <=> 3-Methylbutanoyl-CoA + Enzyme N6-(dihydrolipoyl)lysine. 3-Methylbutanoyl-CoA + Enzyme N6-(dihydrolipoyl)lysine <=> CoA + [Dihydrolipoyllysine-residue (2-methylpropanoyl)transferase] S-(3-methylbutanoyl)dihydrolipoyllysine (R04097, EC 2.3.1.168). Catalysed by 2-oxoisovalerate dehydrogenase E2 component (dihydrolipoyl transacylase): BRM3_06310.
* L-Galactose <=> L-Galactono-1,4-lactone. L-Galactose + NAD+ <=> L-Galactono-1,4-lactone + NADH + H+ (R07675, EC 1.1.1.122). Catalysed by D-threo-aldose 1-dehydrogenase: BRM3_13785.
* Isopenicillin N <=> Penicillin N (R04147, EC 5.1.1.17). Catalysed by isopenicillin-N epimerase: BRM3_00490.
* Oxaloacetate <=> L-Aspartate. L-Aspartate + 2-Oxoglutarate <=> Oxaloacetate + L-Glutamate (R00355, EC 2.6.1.1). Catalysed by aspartate aminotransferase: BRM3_00835.
* Pyruvate <=> L-Alanine. L-Alanine + 2-Oxoglutarate <=> Pyruvate + L-Glutamate (R00258, EC 2.6.1.2). Catalysed by alanine-synthesizing transaminase: BRM3_01950.
* (6Z,9Z,12Z,15Z,18Z,21Z)-Tetracosahexaenoyl-CoA => (2E,6Z,9Z,12Z,15Z,18Z,21Z)-Tetracosaheptaenoyl-CoA. (6Z,9Z,12Z,15Z,18Z,21Z)-Tetracosahexaenoyl-CoA + Oxygen <=> (2E,6Z,9Z,12Z,15Z,18Z,21Z)-Tetracosaheptaenoyl-CoA + Hydrogen peroxide (R07934, EC 1.3.3.6). Catalysed by acyl-CoA oxidase: BRM3_00550.
* (6Z,9Z,12Z,15Z,18Z)-Tetracosapentaenoyl-CoA => (2E,6Z,9Z,12Z,15Z,18Z)-Tetracosahexaenoyl-CoA. (6Z,9Z,12Z,15Z,18Z)-Tetracosapentaenoyl-CoA + Oxygen <=> (2E,6Z,9Z,12Z,15Z,18Z)-Tetracosahexaenoyl-CoA + Hydrogen peroxide (R07950, EC 1.3.3.6). Catalysed by acyl-CoA oxidase: BRM3_00550.
* Anthraniloyl-CoA <=> 2-Methylquinolin-4-ol. Anthraniloyl-CoA + 2 Malonyl-CoA <=> 2-Methylquinolin-4-ol + 3 CO2 + 3 CoA (R12049, EC 2.3.1.-). Catalysed by acyl carrier protein: BRM3_11350.
* Indoleglycerol phosphate <=> Indole. Indoleglycerol phosphate <=> Indole + D-Glyceraldehyde 3-phosphate (R02340, EC 4.2.1.20). Catalysed by tryptophan synthase alpha chain: trpA; tryptophan synthase beta chain: trpB.
* Acetate <=> Acetyl-CoA. ATP + Acetate + CoA <=> AMP + Diphosphate + Acetyl-CoA (R00235, EC 6.2.1.1). Catalysed by acetyl-CoA synthetase: acs (BRM3_13970).
* 2-Oxo-3-hydroxy-4-phosphobutanoate <=> O-Phospho-4-hydroxy-L-threonine. O-Phospho-4-hydroxy-L-threonine + 2-Oxoglutarate <=> 2-Oxo-3-hydroxy-4-phosphobutanoate + L-Glutamate (R05085, EC 2.6.1.52). Catalysed by phosphoserine aminotransferase: serC.
* Pyridoxine phosphate <=> Pyridoxal phosphate. Pyridoxine phosphate + Oxygen <=> Hydrogen peroxide + Pyridoxal phosphate (R00278, EC 1.4.3.5). Catalysed by pyridoxamine 5'-phosphate oxidase: pdxH (BRM3_04725).
* O-Phospho-L-serine <=> N-[(2S)-2-Amino-2-carboxyethyl]-L-glutamate. O-Phospho-L-serine + L-Glutamate <=> N-[(2S)-2-Amino-2-carboxyethyl]-L-glutamate + Orthophosphate (R11705, EC 2.5.1.140). Catalysed by N-(2-amino-2-carboxyethyl)-L-glutamate synthase: sbnA (BRM3_05890).
* Thiamin monophosphate <=> Thiamine. Thiamin monophosphate + H2O <=> Thiamine + Orthophosphate (R02135, EC 3.1.3.100). Catalysed by ribosome biogenesis GTPase / thiamine phosphate phosphatase: rsgA (BRM3_09875).
* 2-trans,6-trans-Farnesal <=> Farnesoic acid. 2-trans,6-trans-Farnesal + NAD+ + H2O <=> Farnesoic acid + NADH + H+ (R08146, EC 1.2.1.3). Catalysed by aldehyde dehydrogenase (NAD+): BRM3_03150.
* Coenzyme F420-0 <=> Coenzyme F420-1. Coenzyme F420-0 + GTP + L-Glutamate <=> Coenzyme F420-1 + GDP + Orthophosphate (R09399, EC 6.3.2.31). Catalysed by dehydro coenzyme F420 reductase / coenzyme F420-0:L-glutamate ligase / coenzyme F420-1:gamma-L-glutamate ligase: cofE (BRM3_08575).
* Coenzyme F420-1 <=> Coenzyme F420. Coenzyme F420-1 + GTP + L-Glutamate <=> Coenzyme F420 + GDP + Orthophosphate (R09400, EC 6.3.2.34). Catalysed by dehydro coenzyme F420 reductase / coenzyme F420-0:L-glutamate ligase / coenzyme F420-1:gamma-L-glutamate ligase: cofE.
* 5-Hydroxyisourate <=> 5-Hydroxy-2-oxo-4-ureido-2,5-dihydro-1H-imidazole-5-carboxylate. 5-Hydroxyisourate + H2O <=> 5-Hydroxy-2-oxo-4-ureido-2,5-dihydro-1H-imidazole-5-carboxylate (R06601, EC 3.5.2.17). Catalysed by 5-hydroxyisourate hydrolase: BRM3_04435.
* L-Threonine <=> 2-Oxobutanoate. L-Threonine <=> 2-Oxobutanoate + Ammonia (R00996, EC 4.3.1.19). Catalysed by threonine dehydratase: ilvA (BRM3_06985).
* (Gal)1 (GlcNAc)2 (S)1 <=> (Gal)1 (GlcNAc)1 (S)1. G13074 + H2O <=> G01391 + N-Acetyl-D-glucosamine (R07809, EC 3.2.1.52). Catalysed by hexosaminidase: BRM3_05925.
* (Gal)1 (GlcNAc)2 (S)2 <=> (Gal)1 (GlcNAc)1 (S)1. G13073 + H2O <=> G01391 + N-Acetyl-D-glucosamine 6-sulfate (R07810, EC 3.2.1.52). Catalysed by hexosaminidase: BRM3_05925.
* Ammonia <=> L-Glutamine. ATP + L-Glutamate + Ammonia <=> ADP + Orthophosphate + L-Glutamine (R00253, EC 6.3.1.2). Catalysed by glutamine synthetase: BRM3_11685, glnA (BRM3_11710).
* Very-long-chain acyl-CoA <=> Very-long-chain alpha-carboxyacyl-CoA. ATP + Very-long-chain acyl-CoA + HCO3- <=> ADP + Orthophosphate + Very-long-chain alpha-carboxyacyl-CoA (R13256, EC 6.4.1.-). Catalysed by acetyl-CoA/propionyl-CoA/long-chain acyl-CoA carboxylase, biotin carboxylase, biotin carboxyl carrier protein: BRM3_08405; propionyl-CoA/long-chain acyl-CoA carboxylase carboxyl transferase subunit: BRM3_08425.
* Propanoyl-CoA <=> Propenoyl-CoA. Propanoyl-CoA + Oxygen <=> Propenoyl-CoA + Hydrogen peroxide (R12356, EC 1.3.3.6). Catalysed by acyl-CoA oxidase: BRM3_00550.
* 3-Oxopropanoate <=> Acetyl-CoA. 3-Oxopropanoate + CoA + NAD+ <=> Acetyl-CoA + CO2 + NADH + H+ (R00705, EC 1.2.1.18, 1.2.1.27). Catalysed by malonate-semialdehyde dehydrogenase (acetylating) / methylmalonate-semialdehyde dehydrogenase: BRM3_03660.
* 3-Oxopropanoate <=> Acetyl-CoA. 3-Oxopropanoate + CoA + NADP+ <=> Acetyl-CoA + CO2 + NADPH + H+ (R00706, EC 1.2.1.18). Catalysed by malonate-semialdehyde dehydrogenase (acetylating) / methylmalonate-semialdehyde dehydrogenase: BRM3_03660.
* Ascorbate <=> L-Ascorbate 6-phosphate. Protein N(pi)-phospho-L-histidine + Ascorbate <=> Protein histidine + L-Ascorbate 6-phosphate (R07671, EC 2.7.1.194). Catalysed by ascorbate PTS system EIIA or EIIAB component: BRM3_04815; ascorbate PTS system EIIC component: BRM3_04810.
* L-Serine <=> Pyruvate. L-Serine <=> Pyruvate + Ammonia (R00220, EC 4.3.1.17, 4.3.1.19). Catalysed by L-serine dehydratase: BRM3_13990; threonine dehydratase: ilvA.
* 3-Aminopropanal <=> beta-Alanine. 3-Aminopropanal + NAD+ + H2O <=> beta-Alanine + NADH + H+ (R00904, EC 1.2.1.3). Catalysed by aldehyde dehydrogenase (NAD+): BRM3_03150.
* L-Glutamate + L-Cysteine <=> gamma-L-Glutamyl-L-cysteine. ATP + L-Glutamate + L-Cysteine <=> ADP + Orthophosphate + gamma-L-Glutamyl-L-cysteine (R00894, EC 6.3.2.2). Catalysed by glutamate---cysteine ligase / carboxylate-amine ligase: BRM3_00385.
* Decaprenol phosphate + UDP-N-acetyl-D-glucosamine <=> GlcNAc-pyrophosphoryldecaprenol. UDP-N-acetyl-D-glucosamine + Decaprenol phosphate <=> UMP + GlcNAc-pyrophosphoryldecaprenol (R12075, EC 2.7.8.35). Catalysed by UDP-GlcNAc:undecaprenyl-phosphate/decaprenyl-phosphate GlcNAc-1-phosphate transferase: BRM3_10030.
* 1D-myo-Inositol 3-phosphate <=> myo-Inositol. 1D-myo-Inositol 3-phosphate + H2O <=> myo-Inositol + Orthophosphate (R01187, EC 3.1.3.25). Catalysed by myo-inositol-1(or 4)-monophosphatase: BRM3_13675.
* N4-Acetylaminobutanal <=> 4-Acetamidobutanoate. N4-Acetylaminobutanal + NAD+ + H2O <=> 4-Acetamidobutanoate + NADH + H+ (R05050, EC 1.2.1.3). Catalysed by aldehyde dehydrogenase (NAD+): BRM3_03150.
* alpha-D-Galactose <=> alpha-D-Galactose 1-phosphate. ATP + alpha-D-Galactose <=> ADP + alpha-D-Galactose 1-phosphate (R01092, EC 2.7.1.6). Catalysed by galactokinase: galK (BRM3_00845).
* 1-Acyl-sn-glycerol 3-phosphate <=> Phosphatidate. Phosphatidate + CoA <=> 1-Acyl-sn-glycerol 3-phosphate + Acyl-CoA (R02241, EC 2.3.1.51). Catalysed by 1-acyl-sn-glycerol-3-phosphate acyltransferase: BRM3_06610, BRM3_12940.
* 2,5-Dioxopentanoate <=> 2-Oxoglutarate. 2,5-Dioxopentanoate + NADP+ + H2O <=> 2-Oxoglutarate + NADPH + H+ (R00264, EC 1.2.1.3). Catalysed by aldehyde dehydrogenase (NAD+): BRM3_03150.
* 1,6-Anhydro-N-acetyl-beta-muramate <=> N-Acetylmuramic acid 6-phosphate. ATP + 1,6-Anhydro-N-acetyl-beta-muramate + H2O <=> ADP + N-Acetylmuramic acid 6-phosphate (R12755, EC 2.7.1.170). Catalysed by anhydro-N-acetylmuramic acid kinase: BRM3_02800.
* Phosphatidate <=> CDP-diacylglycerol. CTP + Phosphatidate <=> Diphosphate + CDP-diacylglycerol (R01799, EC 2.7.7.41). Catalysed by phosphatidate cytidylyltransferase: BRM3_07535.
* L-Arogenate <=> L-Phenylalanine. L-Arogenate <=> L-Phenylalanine + H2O + CO2 (R00691, EC 4.2.1.51). Catalysed by prephenate dehydratase: pheA.
* UDP-glucose <=> UDP-6-sulfoquinovose. UDP-glucose + Sulfite <=> UDP-6-sulfoquinovose + H2O (R05775, EC 3.13.1.1). Catalysed by UDP-sulfoquinovose synthase: BRM3_05675.
* UDP-N-acetyl-alpha-D-glucosamine <=> UDP-N-acetyl-D-mannosamine (R00420, EC 5.1.3.14). Catalysed by UDP-N-acetylglucosamine 2-epimerase (non-hydrolysing): wecB (BRM3_08505).
* Hexadecanoic acid <=> Palmitoyl-CoA. ATP + Hexadecanoic acid + CoA <=> AMP + Palmitoyl-CoA + Diphosphate (R01280, EC 6.2.1.3). Catalysed by long-chain-fatty-acid---CoA ligase: BRM3_09400, BRM3_12955.
* D-Ribose 5-phosphate <=> 5-Phospho-alpha-D-ribose 1-diphosphate. ATP + D-Ribose 5-phosphate <=> AMP + 5-Phospho-alpha-D-ribose 1-diphosphate (R01049, EC 2.7.6.1). Catalysed by ribose-phosphate pyrophosphokinase: BRM3_13400.
* D-Ribose 5-phosphate + D-Glyceraldehyde 3-phosphate + L-Glutamine <=> Pyridoxal phosphate. D-Ribose 5-phosphate + D-Glyceraldehyde 3-phosphate + L-Glutamine <=> Pyridoxal phosphate + L-Glutamate + 3 H2O + Orthophosphate (R10089, EC 4.3.3.6). Catalysed by pyridoxal 5'-phosphate synthase pdxS subunit: pdxS (BRM3_02670); pyridoxal 5'-phosphate synthase pdxT subunit: pdxT (BRM3_02665).
* 2-Oxoadipate <=> Glutaryl-CoA. 2-Oxoadipate + CoA + NAD+ <=> Glutaryl-CoA + CO2 + NADH + H+ (R01933, EC 1.2.1.-). Catalysed by dihydrolipoyl dehydrogenase: lpdA.
* Malonyl-[acyl-carrier protein] + Hexadecanoyl-[acp] <=> 3-Oxostearoyl-[acp]. Hexadecanoyl-[acp] + Malonyl-[acyl-carrier protein] <=> 3-Oxostearoyl-[acp] + Acyl-carrier protein + CO2 (R07762, EC 2.3.1.179). Catalysed by 3-oxoacyl-[acyl-carrier-protein] synthase II: BRM3_11345.
* 3-Oxostearoyl-[acp] <=> (3R)-3-Hydroxyoctadecanoyl-[acyl-carrier protein]. 3-Oxostearoyl-[acp] + NADPH + H+ <=> (3R)-3-Hydroxyoctadecanoyl-[acyl-carrier protein] + NADP+ (R07763, EC 1.1.1.100). Catalysed by 3-oxoacyl-[acyl-carrier protein] reductase: BRM3_00535, BRM3_04615, BRM3_09350, BRM3_12035.
